A KEGG organism pathway
Organism: Mus pahari (shrew mouse) (Eukaryotes > Animals > Mammals > Rodents) (part 12 of 15)
Genes are placed on KEGG's reference pathway by orthology. The organism may not use every step.

[Further reactions]
- 3,4-Dihydroxymandelate <=> 3-Methoxy-4-hydroxymandelate. S-Adenosyl-L-methionine + 3,4-Dihydroxymandelate <=> S-Adenosyl-L-homocysteine + 3-Methoxy-4-hydroxymandelate (R04887, EC 2.1.1.6). Catalysed by catechol O-methyltransferase: 110316493, Comt.
- 3,4-Dihydroxymandelaldehyde <=> 3,4-Dihydroxymandelate. 3,4-Dihydroxymandelaldehyde + NADP+ + H2O <=> 3,4-Dihydroxymandelate + NADPH + H+ (R04883, EC 1.2.1.5). Catalysed by aldehyde dehydrogenase (NAD(P)+): Aldh3b2, 110327470, Aldh3a1.
- L-Noradrenaline <=> L-Normetanephrine. S-Adenosyl-L-methionine + L-Noradrenaline <=> S-Adenosyl-L-homocysteine + L-Normetanephrine (R02534, EC 2.1.1.6). Catalysed by catechol O-methyltransferase: 110316493, Comt.
- L-Normetanephrine <=> 3-Methoxy-4-hydroxyphenylglycolaldehyde. L-Normetanephrine + H2O + Oxygen <=> 3-Methoxy-4-hydroxyphenylglycolaldehyde + Ammonia + Hydrogen peroxide (R04893, EC 1.4.3.4). Catalysed by monoamine oxidase: Maoa, Maob.
- L-Glutamate 5-semialdehyde <=> L-Glutamate. L-Glutamate 5-semialdehyde + NAD+ + H2O <=> L-Glutamate + NADH + H+ (R00245, EC 1.2.1.88). Catalysed by 1-pyrroline-5-carboxylate dehydrogenase: Aldh4a1.
- 3'-Phosphoadenylyl sulfate <=> Adenylyl sulfate. 3'-Phosphoadenylyl sulfate + H2O <=> Adenylyl sulfate + Orthophosphate (R00508, EC 3.1.3.7). Catalysed by 3'(2'), 5'-bisphosphate nucleotidase: Bpnt1 (110322182); Golgi-resident PAP phosphatase: Bpnt2 (110338776).
- D-Galactose <=> Galactitol. D-Galactose + NADH + H+ <=> Galactitol + NAD+ (R01093, EC 1.1.1.21). Catalysed by aldehyde reductase: Akr1b1, 110315313, 110315329, 110315340, 110330299.
- D-Galactose <=> Galactitol. D-Galactose + NADPH + H+ <=> Galactitol + NADP+ (R01095, EC 1.1.1.21). Catalysed by aldehyde reductase: Akr1b1, 110315313, 110315329, 110315340, 110330299.
- UDP-alpha-D-galactose <=> Lactose. UDP-alpha-D-galactose + D-Glucose <=> UDP + Lactose (R00503, EC 2.4.1.22). Catalysed by alpha-lactalbumin: Lalba (110335295); beta-1,4-galactosyltransferase 1: B4galt1; beta-1,4-galactosyltransferase 2: B4galt2.
- Lactose <=> alpha-D-Glucose + D-Galactose. Lactose + H2O <=> alpha-D-Glucose + D-Galactose (R01678, EC 3.2.1.108, 3.2.1.23). Catalysed by lactase-phlorizin hydrolase: Lct (110322545); beta-galactosidase: Glb1.
- Raffinose <=> Sucrose. Raffinose + H2O <=> D-Galactose + Sucrose (R01103, EC 3.2.1.22). Catalysed by alpha-galactosidase: Gla (110313589).
- Melibiose <=> D-Glucose. Melibiose + H2O <=> D-Galactose + D-Glucose (R01101, EC 3.2.1.22). Catalysed by alpha-galactosidase: Gla.
- D-Gal alpha 1->6D-Gal alpha 1->6D-Glucose <=> D-Galactose. D-Gal alpha 1->6D-Gal alpha 1->6D-Glucose + H2O <=> D-Galactose + Melibiose (R05549, EC 3.2.1.22). Catalysed by alpha-galactosidase: Gla.
- Raffinose <=> Stachyose. Stachyose + H2O <=> Raffinose + D-Galactose (R03634, EC 3.2.1.22). Catalysed by alpha-galactosidase: Gla.
- 1-Alkyl-2-acylglycerol <=> 1-Alkyl-2-acylglycerophosphoethanolamine. CDP-ethanolamine + 1-Alkyl-2-acylglycerol <=> CMP + 1-Alkyl-2-acylglycerophosphoethanolamine (R06364, EC 2.7.8.1). Catalysed by ethanolaminephosphotransferase: Selenoi; choline/ethanolamine phosphotransferase: Cept1.
- sn-Glycerol 3-phosphate <=> Glycerone phosphate. sn-Glycerol 3-phosphate + NAD+ <=> Glycerone phosphate + NADH + H+ (R00842, EC 1.1.1.8). Catalysed by glycerol-3-phosphate dehydrogenase (NAD+): Gpd1l (110327705), Gpd1 (110334938).
- sn-Glycerol 3-phosphate <=> Glycerol. ATP + Glycerol <=> ADP + sn-Glycerol 3-phosphate (R00847, EC 2.7.1.30). Catalysed by glycerol kinase: Gk (110314555), Gk2 (110330916), 110333379.
- sn-Glycerol 3-phosphate <=> Glycerone phosphate. sn-Glycerol 3-phosphate + FAD <=> Glycerone phosphate + FADH2 (R00848, EC 1.1.5.3). Catalysed by glycerol-3-phosphate dehydrogenase: Gpd2 (110318404).
- Acylglycerone phosphate <=> O-Alkylglycerone phosphate. Acylglycerone phosphate + Long-chain alcohol <=> O-Alkylglycerone phosphate + Long-chain acid anion (R04311, EC 2.5.1.26). Catalysed by alkyldihydroxyacetonephosphate synthase: Agps (110317757).
- 1-Alkyl-2-acetyl-sn-glycerol <=> 2-Acetyl-1-alkyl-sn-glycero-3-phosphocholine. CDP-choline + 1-Alkyl-2-acetyl-sn-glycerol <=> CMP + 2-Acetyl-1-alkyl-sn-glycero-3-phosphocholine (R04321, EC 2.7.8.2). Catalysed by diacylglycerol cholinephosphotransferase: Chpt1; choline/ethanolamine phosphotransferase: Cept1.
- 2-Acetyl-1-alkyl-sn-glycero-3-phosphocholine <=> 1-Organyl-2-lyso-sn-glycero-3-phosphocholine. Acetyl-CoA + 1-Organyl-2-lyso-sn-glycero-3-phosphocholine <=> CoA + 2-Acetyl-1-alkyl-sn-glycero-3-phosphocholine (R03437, EC 2.3.1.67). Catalysed by lysophosphatidylcholine acyltransferase / lyso-PAF acetyltransferase: Lpcat1 (110328798), 110330910, Lpcat2 (110337531); lysophospholipid acyltransferase: Lpcat4 (110318388).
- 1-Organyl-2-lyso-sn-glycero-3-phosphocholine <=> 1-Radyl-2-acyl-sn-glycero-3-phosphocholine. Acyl-CoA + 1-Organyl-2-lyso-sn-glycero-3-phosphocholine <=> CoA + 1-Radyl-2-acyl-sn-glycero-3-phosphocholine (R03438, EC 2.3.1.23). Catalysed by lysophosphatidylcholine acyltransferase / lyso-PAF acetyltransferase: Lpcat1, 110330910, Lpcat2.
- 1-Organyl-2-lyso-sn-glycero-3-phosphocholine <=> 1-Radyl-2-acyl-sn-glycero-3-phosphocholine. 1-Radyl-2-acyl-sn-glycero-3-phosphocholine + H2O <=> 1-Organyl-2-lyso-sn-glycero-3-phosphocholine + Carboxylate (R07387, EC 3.1.1.4). Catalysed by secretory phospholipase A2: Pla2g1b, Pla2g12a, Pla2g2a, Pla2g5, Pla2g2d, Pla2g2f, Pla2g2e, Pla2g2c, Pla2g12b, 110330079, Pla2g3; phospholipase B1, membrane-associated: Plb1; cytosolic phospholipase A2: Pla2g4b, Pla2g4f, Pla2g4d, Pla2g4e, Pla2g4a, Pla2g4c; calcium-independent phospholipase A2: Pla2g6; HRAS-like suppressor 3: 110336749.
- 2-Acetyl-1-alkyl-sn-glycero-3-phosphocholine <=> 1-Organyl-2-lyso-sn-glycero-3-phosphocholine. 2-Acetyl-1-alkyl-sn-glycero-3-phosphocholine + H2O <=> 1-Organyl-2-lyso-sn-glycero-3-phosphocholine + Acetate (R04452, EC 3.1.1.47). Catalysed by platelet-activating factor acetylhydrolase: Pafah2 (110323520), Pla2g7 (110335800); platelet-activating factor acetylhydrolase IB subunit alpha: Pafah1b1 (110332739); platelet-activating factor acetylhydrolase IB subunit beta/gamma: Pafah1b2 (110317762), Pafah1b3 (110336585).
- 1,2-Diacyl-sn-glycerol <=> Phosphatidate. ATP + 1,2-Diacyl-sn-glycerol <=> ADP + Phosphatidate (R02240, EC 2.7.1.107). Catalysed by diacylglycerol kinase (ATP): Dgkk (110314050), Dgki (110316028), Dgkz (110319038), Dgkd (110322268), Dgkb (110324186), Dgkh (110325282), Dgka (110326436), Dgkg (110329525), Dgkq (110330508), Dgke (110331977).
- N-Acetyl-D-glucosamine 6-phosphate <=> D-Glucosamine 6-phosphate. N-Acetyl-D-glucosamine 6-phosphate + H2O <=> D-Glucosamine 6-phosphate + Acetate (R02059, EC 3.5.1.25). Catalysed by N-acetylglucosamine-6-phosphate deacetylase: Amdhd2 (110338064).
- cis-4-Hydroxy-D-proline <=> 1-Pyrroline-4-hydroxy-2-carboxylate. cis-4-Hydroxy-D-proline + Oxygen <=> 1-Pyrroline-4-hydroxy-2-carboxylate + Hydrogen peroxide (R04221, EC 1.4.3.3). Catalysed by D-amino-acid oxidase: Dao.
- 3-(Methylthio)propanoate <=> 1,2-Dihydroxy-5-(methylthio)pent-1-en-3-one. 1,2-Dihydroxy-5-(methylthio)pent-1-en-3-one + Oxygen <=> 3-(Methylthio)propanoate + Formate + CO (R07363, EC 1.13.11.53). Catalysed by 1,2-dihydroxy-3-keto-5-methylthiopentene dioxygenase: Adi1.
- Ethylene oxide <=> Ethylene glycol. Ethylene oxide + H2O <=> Ethylene glycol (R05842, EC 3.3.2.10). Catalysed by soluble epoxide hydrolase / lipid-phosphate phosphatase: Ephx2 (110325104).
- Phytic acid <=> 1-Diphosinositol pentakisphosphate. ATP + Phytic acid <=> ADP + 1-Diphosinositol pentakisphosphate (R05799, EC 2.7.4.24). Catalysed by inositol-hexakisphosphate/diphosphoinositol-pentakisphosphate 1-kinase: Ppip5k1 (110317555), Ppip5k2 (110322377).
- 1-Diphosinositol pentakisphosphate <=> 1D-myo-Inositol 1,5-bis(diphosphate) 2,3,4,6-tetrakisphosphate. ATP + 1-Diphosinositol pentakisphosphate <=> ADP + 1D-myo-Inositol 1,5-bis(diphosphate) 2,3,4,6-tetrakisphosphate (R10548, EC 2.7.4.21). Catalysed by inositol-hexakisphosphate 5-kinase: Ip6k1 (110327328), Ip6k2 (110327877), Ip6k3 (110338334).
- Phytic acid <=> 5-PP-InsP5. ATP + Phytic acid <=> ADP + 5-PP-InsP5 (R09087, EC 2.7.4.21). Catalysed by inositol-hexakisphosphate 5-kinase: Ip6k1, Ip6k2, Ip6k3.
- 5-PP-InsP5 <=> 1D-myo-Inositol 1,5-bis(diphosphate) 2,3,4,6-tetrakisphosphate. ATP + 5-PP-InsP5 <=> ADP + 1D-myo-Inositol 1,5-bis(diphosphate) 2,3,4,6-tetrakisphosphate (R08964, EC 2.7.4.24). Catalysed by inositol-hexakisphosphate/diphosphoinositol-pentakisphosphate 1-kinase: Ppip5k1, Ppip5k2.
- Calcidiol <=> Secalciferol. Calcidiol + 2 Reduced adrenal ferredoxin + 2 H+ + Oxygen <=> Secalciferol + 2 Oxidized adrenal ferredoxin + H2O (R09516, EC 1.14.15.16). Catalysed by vitamin D3 24-hydroxylase: 110318266.
- Calcitriol <=> Calcitetrol. Calcitriol + 2 Reduced adrenal ferredoxin + 2 H+ + Oxygen <=> Calcitetrol + 2 Oxidized adrenal ferredoxin + H2O (R09515, EC 1.14.15.16). Catalysed by vitamin D3 24-hydroxylase: 110318266.
- 1-Acylglycerol <=> 1-Acyl-sn-glycerol 3-phosphate. ATP + 1-Acylglycerol <=> ADP + 1-Acyl-sn-glycerol 3-phosphate (R02757, EC 2.7.1.94). Catalysed by acylglycerol kinase: Agk (110316356).
- 1-Acylglycerol <=> 1,2-Diacyl-sn-glycerol. Acyl-CoA + 1-Acylglycerol <=> CoA + 1,2-Diacyl-sn-glycerol (R03755, EC 2.3.1.22). Catalysed by 2-acylglycerol O-acyltransferase 3: Mogat3; 2-acylglycerol O-acyltransferase 2: Mogat2 (110335239); 2-acylglycerol O-acyltransferase 1: Mogat1 (110322495).
- 1-Acylglycerol <=> 1,2-Diacyl-sn-glycerol. 2,3-Dehydroacyl-CoA + 1-Acylglycerol <=> CoA + 1,2-Diacyl-sn-glycerol (R03756, EC 2.3.1.22). Catalysed by 2-acylglycerol O-acyltransferase 3: Mogat3; 2-acylglycerol O-acyltransferase 2: Mogat2; 2-acylglycerol O-acyltransferase 1: Mogat1.
- Lactosylceramide <=> Globotriaosylceramide. H2O + Globotriaosylceramide <=> D-Galactose + Lactosylceramide (R05961, EC 3.2.1.22). Catalysed by alpha-galactosidase: Gla.
- Globotriaosylceramide <=> Globoside. H2O + Globoside <=> N-Acetyl-D-galactosamine + Globotriaosylceramide (R05963, EC 3.2.1.52). Catalysed by hexosaminidase: Hexa, Hexb.
- Globoside <=> Galactosylgloboside. UDP-D-galactose + Globoside <=> UDP + Galactosylgloboside (R05964, EC 2.4.1.-). Catalysed by beta-1,3-galactosyltransferase 5: B3galt5.
- Galactosylgloboside <=> Monosialylgalactosylgloboside. CMP-N-acetylneuraminate + Galactosylgloboside <=> CMP + Monosialylgalactosylgloboside (R05967, EC 2.4.3.2). Catalysed by beta-galactoside alpha-2,3-sialyltransferase (sialyltransferase 4A): St3gal1; beta-galactoside alpha-2,3-sialyltransferase (sialyltransferase 4B): St3gal2.
- Monosialylgalactosylgloboside <=> V3(NeuAc)2-Gb5Cer. Monosialylgalactosylgloboside + CMP-N-acetylneuraminate <=> V3(NeuAc)2-Gb5Cer + CMP (R13175, EC 2.4.3.8). Catalysed by alpha-N-acetylneuraminate alpha-2,8-sialyltransferase (sialyltransferase 8A): St8sia1.
- Globoside <=> IV4-alpha-Gal-Gb4Cer. UDP-D-galactose + Globoside <=> UDP + IV4-alpha-Gal-Gb4Cer (R11376, EC 2.4.1.228). Catalysed by lactosylceramide 4-alpha-galactosyltransferase: A4galt.
- IV4-alpha-Gal-Gb4Cer <=> NORint. UDP-N-acetyl-D-galactosamine + IV4-alpha-Gal-Gb4Cer <=> UDP + NORint (R11379, EC 2.4.1.79). Catalysed by galactosylgalactosylglucosylceramide beta-D-acetylgalactosaminyltransferase: B3galnt1.
- NORint <=> NOR2 antigen. UDP-D-galactose + NORint <=> UDP + NOR2 antigen (R11377, EC 2.4.1.228). Catalysed by lactosylceramide 4-alpha-galactosyltransferase: A4galt.
- Lactosylceramide <=> iGb3-Cer. UDP-D-galactose + Lactosylceramide <=> UDP + iGb3-Cer (R11320, EC 2.4.1.87). Catalysed by alpha-1,3-galactosyltransferase 2: A3galt2 (110323213).
- GM3 <=> GM2. UDP-N-acetyl-D-galactosamine + GM3 <=> UDP + GM2 (R05939, EC 2.4.1.92). Catalysed by (N-Acetylneuraminyl)-galactosylglucosylceramide N-acetylgalactosaminyltransferase: B4galnt1 (110326328).
- GM2 <=> GM1. UDP-D-galactose + GM2 <=> UDP + GM1 (R05941, EC 2.4.1.62). Catalysed by ganglioside galactosyltransferase: B3galt4 (110335875).
- GM1 <=> GD1a. CMP-N-acetylneuraminate + GM1 <=> CMP + GD1a (R05942, EC 2.4.3.2). Catalysed by beta-galactoside alpha-2,3-sialyltransferase (sialyltransferase 4A): St3gal1; beta-galactoside alpha-2,3-sialyltransferase (sialyltransferase 4B): St3gal2.
- GD1a <=> GT1a. CMP-N-acetylneuraminate + GD1a <=> CMP + GT1a (R05943, EC 2.4.3.-). Catalysed by alpha-N-acetyl-neuraminate alpha-2,8-sialyltransferase (sialyltransferase 8E): St8sia5.
- GM2 <=> GM1. GM1 + H2O <=> GM2 + D-Galactose (R06010, EC 3.2.1.23). Catalysed by beta-galactosidase: Glb1.
- GM3 <=> GM2. GM2 + H2O <=> GM3 + N-Acetyl-D-galactosamine (R06004, EC 3.2.1.52). Catalysed by hexosaminidase: Hexa, Hexb.
- GD3 <=> GD2. UDP-N-acetyl-D-galactosamine + GD3 <=> UDP + GD2 (R05946, EC 2.4.1.92). Catalysed by (N-Acetylneuraminyl)-galactosylglucosylceramide N-acetylgalactosaminyltransferase: B4galnt1.
- GD2 <=> GD1b. UDP-D-galactose + GD2 <=> UDP + GD1b (R05948, EC 2.4.1.62). Catalysed by ganglioside galactosyltransferase: B3galt4.
- GD1b <=> GT1b. CMP-N-acetylneuraminate + GD1b <=> CMP + GT1b (R05949, EC 2.4.3.2). Catalysed by beta-galactoside alpha-2,3-sialyltransferase (sialyltransferase 4A): St3gal1; beta-galactoside alpha-2,3-sialyltransferase (sialyltransferase 4B): St3gal2.
- GT1b <=> GQ1b. CMP-N-acetylneuraminate + GT1b <=> CMP + GQ1b (R05950, EC 2.4.99.-). Catalysed by alpha-N-acetyl-neuraminate alpha-2,8-sialyltransferase (sialyltransferase 8E): St8sia5.
- GT3 <=> GT2. UDP-N-acetyl-D-galactosamine + GT3 <=> UDP + GT2 (R05952, EC 2.4.1.92). Catalysed by (N-Acetylneuraminyl)-galactosylglucosylceramide N-acetylgalactosaminyltransferase: B4galnt1.
- GT2 <=> GT1c. UDP-D-galactose + GT2 <=> UDP + GT1c (R05953, EC 2.4.1.62). Catalysed by ganglioside galactosyltransferase: B3galt4.
- Choline phosphate <=> Choline. Choline phosphate + H2O <=> Choline + Orthophosphate (R06871, EC 3.1.3.75). Catalysed by phosphoethanolamine/phosphocholine phosphatase: Phospho1 (110331695).
- Phosphatidylethanolamine <=> Phosphatidate. Phosphatidylethanolamine + H2O <=> Ethanolamine + Phosphatidate (R02051, EC 3.1.4.4). Catalysed by phospholipase D1/2: Pld1, Pld2; phospholipase D3/4: Pld3, Pld4.
- Phosphatidylethanolamine <=> Phosphatidylserine. Phosphatidylethanolamine + L-Serine <=> Phosphatidylserine + Ethanolamine (R07376, EC 2.7.8.29). Catalysed by phosphatidylserine synthase 2: Ptdss2 (110322252).
- CDP-diacylglycerol <=> Phosphatidylglycerophosphate. CDP-diacylglycerol + sn-Glycerol 3-phosphate <=> CMP + Phosphatidylglycerophosphate (R01801, EC 2.7.8.5). Catalysed by CDP-diacylglycerol---glycerol-3-phosphate 3-phosphatidyltransferase: Pgs1 (110332413).
- CDP-diacylglycerol + Phosphatidylglycerol <=> Cardiolipin. Phosphatidylglycerol + CDP-diacylglycerol <=> Cardiolipin + CMP (R02030, EC 2.7.8.41). Catalysed by cardiolipin synthase (CMP-forming): Crls1 (110318545).
- D-Glucose 6-phosphate <=> D-Glucose. ATP + D-Glucose <=> ADP + D-Glucose 6-phosphate (R00299, EC 2.7.1.1, 2.7.1.2). Catalysed by hexokinase: Hk2, Hkdc1, Hk1, Hk3; glucokinase: Gck.
- D-Glucose 6-phosphate <=> D-Glucose. D-Glucose 6-phosphate + H2O <=> D-Glucose + Orthophosphate (R00303, EC 3.1.3.9). Catalysed by glucose-6-phosphatase: G6pc2, G6pc3, G6pc1.
- D-Glucose 6-phosphate <=> D-Fructose 6-phosphate (R00771, EC 5.3.1.9). Catalysed by glucose-6-phosphate isomerase: Gpi.
- D-Glucose 6-phosphate <=> 1D-myo-Inositol 3-phosphate (R07324, EC 5.5.1.4). Catalysed by myo-inositol-1-phosphate synthase: Isyna1 (110336544).
- D-Ornithine <=> 5-Amino-2-oxopentanoic acid. D-Ornithine + H2O + Oxygen <=> 5-Amino-2-oxopentanoic acid + Ammonia + Hydrogen peroxide (R02457, EC 1.4.3.3). Catalysed by D-amino-acid oxidase: Dao.
- Lactosylceramide <=> Glucosylceramide. Lactosylceramide + H2O <=> Glucosylceramide + D-Galactose (R03355, EC 3.2.1.23). Catalysed by beta-galactosidase: Glb1.
- Lactosylceramide <=> GA2. UDP-N-acetyl-D-galactosamine + Lactosylceramide <=> UDP + GA2 (R05938, EC 2.4.1.92). Catalysed by (N-Acetylneuraminyl)-galactosylglucosylceramide N-acetylgalactosaminyltransferase: B4galnt1.
- GA2 <=> Asialo-GM1. UDP-D-galactose + GA2 <=> UDP + Asialo-GM1 (R05956, EC 2.4.1.62). Catalysed by ganglioside galactosyltransferase: B3galt4.
- Asialo-GM1 <=> GM1b. CMP-N-acetylneuraminate + Asialo-GM1 <=> CMP + GM1b (R05957, EC 2.4.3.2). Catalysed by beta-galactoside alpha-2,3-sialyltransferase (sialyltransferase 4A): St3gal1; beta-galactoside alpha-2,3-sialyltransferase (sialyltransferase 4B): St3gal2.
- GM1b <=> GD1c. CMP-N-acetylneuraminate + GM1b <=> CMP + GD1c (R05958). Catalysed by alpha-N-acetyl-neuraminate alpha-2,8-sialyltransferase (sialyltransferase 8E): St8sia5.
- Lactosylceramide <=> Lactosylceramide sulfate. 3'-Phosphoadenylyl sulfate + Lactosylceramide <=> Adenosine 3',5'-bisphosphate + Lactosylceramide sulfate (R12960, EC 2.8.2.11). Catalysed by galactosylceramide sulfotransferase: Gal3st1.
- Lactosylceramide sulfate <=> Gangliotriaosylceramide-II3 sulfate. UDP-N-acetyl-D-galactosamine + Lactosylceramide sulfate <=> UDP + Gangliotriaosylceramide-II3 sulfate (R12962, EC 2.4.1.92). Catalysed by (N-Acetylneuraminyl)-galactosylglucosylceramide N-acetylgalactosaminyltransferase: B4galnt1.
- Lactosylceramide sulfate <=> Gangliotriaosylceramide-II3 sulfate. Gangliotriaosylceramide-II3 sulfate + H2O <=> Lactosylceramide sulfate + N-Acetyl-D-galactosamine (R12963, EC 3.2.1.52). Catalysed by hexosaminidase: Hexa, Hexb.
- Lactosylceramide <=> Lactosylceramide sulfate. Lactosylceramide sulfate + H2O <=> Lactosylceramide + Sulfate (R12961, EC 3.1.6.8). Catalysed by arylsulfatase A: Arsa.
- Glutathione <=> Cys-Gly. Glutathione + H2O <=> Cys-Gly + L-Glutamate (R00494, EC 3.4.19.13). Catalysed by gamma-glutamyltranspeptidase / glutathione hydrolase: Ggt7 (110317825), Ggt6 (110332670); gamma-glutamyltranspeptidase / glutathione hydrolase / leukotriene-C4 hydrolase: Ggt1 (110326963), Ggt5 (110326989).
- Cys-Gly <=> Glycine + L-Cysteine. Cys-Gly + H2O <=> L-Cysteine + Glycine (R00899, EC 3.4.11.1, 3.4.11.2). Catalysed by aminopeptidase N: Anpep (110328996); cytosol aminopeptidase: Lap3 (110330274).
- Glutathione <=> (5-L-Glutamyl)-L-amino acid. Glutathione + L-Amino acid <=> Cys-Gly + (5-L-Glutamyl)-L-amino acid (R01262, EC 2.3.2.2). Catalysed by gamma-glutamyltranspeptidase / glutathione hydrolase: Ggt7, Ggt6; gamma-glutamyltranspeptidase / glutathione hydrolase / leukotriene-C4 hydrolase: Ggt1, Ggt5.
- (5-L-Glutamyl)-L-amino acid <=> 5-Oxoproline. (5-L-Glutamyl)-L-amino acid <=> 5-Oxoproline + L-Amino acid (R03749, EC 4.3.2.9). Catalysed by gamma-glutamylcyclotransferase: Ggct.
- Glutathione <=> R-S-Glutathione. RX + Glutathione <=> Halide + R-S-Glutathione (R03522, EC 2.5.1.18). Catalysed by glutathione S-transferase: Mgst1 (110316996), Gsto2 (110317390), Gsto1 (110317397), 110319755, Gstm3 (110319963), 110320060, 110320061, 110320062, 110320064, 110320222, 110320468, Mgst2 (110320770), 110322134, 110322139, Mgst3 (110322363), 110326404, 110326405, 110326406, 110326652, 110327672, 110328389; prostaglandin-H2 D-isomerase / glutathione transferase: Hpgds (110317199); glutathione S-transferase kappa 1: Gstk1 (110317036); glutathione S-transferase P: 110328983, 110332920, 110335587; glutathione transferase: Lancl1 (110321559).
- R-S-Glutathione <=> R-S-Cysteinylglycine. R-S-Glutathione + H2O <=> R-S-Cysteinylglycine + L-Glutamate (R03916, EC 2.3.2.2). Catalysed by gamma-glutamyltranspeptidase / glutathione hydrolase: Ggt7, Ggt6; gamma-glutamyltranspeptidase / glutathione hydrolase / leukotriene-C4 hydrolase: Ggt1, Ggt5.
- R-S-Cysteinylglycine <=> S-Substituted L-cysteine. R-S-Cysteinylglycine + H2O <=> S-Substituted L-cysteine + Glycine (R04951, EC 3.4.11.1, 3.4.11.2). Catalysed by aminopeptidase N: Anpep; cytosol aminopeptidase: Lap3.
- S-Substituted L-cysteine <=> S-Substituted N-acetyl-L-cysteine. Acetyl-CoA + S-Substituted L-cysteine <=> CoA + S-Substituted N-acetyl-L-cysteine (R04950, EC 2.3.1.80). Catalysed by N-acetyltransferase 8: 110316573, Nat8 (110316574), 110317018, 110317030, 110317113, 110317171.
- Glutathione disulfide <=> Glutathione. 2 Glutathione + NADP+ <=> Glutathione disulfide + NADPH + H+ (R00115, EC 1.8.1.7). Catalysed by glutathione reductase (NADPH): Gsr (110336357).
- Glutathione <=> 5-Oxoproline + Cys-Gly. Glutathione <=> Cys-Gly + 5-Oxoproline (R11861, EC 4.3.2.7). Catalysed by glutathione-specific gamma-glutamylcyclotransferase: Chac1 (110319367), Chac2 (110330760).
- Glutathione disulfide <=> Glutathione. Hydrogen peroxide + 2 Glutathione <=> Glutathione disulfide + 2 H2O (R00274, EC 1.11.1.9). Catalysed by glutathione peroxidase: Gpx7 (110323454), Gpx2 (110324341), Gpx1 (110327909), Gpx8 (110329021), Gpx3 (110332058), Gpx5 (110333985), Gpx6 (110334041).
- Glutathione disulfide <=> Glutathione. Insulin + 2 Glutathione <=> Reduced insulin + Glutathione disulfide (R02824, EC 1.8.4.2). Catalysed by protein-disulfide reductase (glutathione): Txndc12 (110323125).
- Glutathione disulfide <=> Glutathione. Lipid hydroperoxide + 2 Glutathione <=> Lipid + Glutathione disulfide + 2 H2O (R03167, EC 1.11.1.12). Catalysed by phospholipid-hydroperoxide glutathione peroxidase: Gpx4 (110326696).
- Glutathione disulfide <=> Glutathione. Protein dithiol + Glutathione disulfide <=> Protein disulfide + 2 Glutathione (R03915, EC 1.8.4.2). Catalysed by protein-disulfide reductase (glutathione): Txndc12.
- Glutathione disulfide <=> Glutathione. 2 Glutathione + ROOH <=> Glutathione disulfide + H2O + ROH (R12578, EC 1.11.1.27). Catalysed by peroxiredoxin 6: Prdx6.
- Lc4Cer <=> 3'-isoLM1. CMP-N-acetylneuraminate + Lc4Cer <=> CMP + 3'-isoLM1 (R06153, EC 2.4.3.6). Catalysed by N-acetyllactosaminide alpha-2,3-sialyltransferase (sialyltransferase 6): St3gal3 (110323790); beta-galactoside alpha-2,3-sialyltransferase (sialyltransferase 4C): St3gal4 (110327837).
- Lc4Cer <=> IV2Fuc-Lc4Cer. GDP-L-fucose + Lc4Cer <=> GDP + IV2Fuc-Lc4Cer (R06156, EC 2.4.1.69). Catalysed by galactoside 2-L-fucosyltransferase 1/2: Fut1 (110334098), Fut2 (110334752), 110335813.
- IV2Fuc-Lc4Cer <=> Type IB glycolipid. UDP-D-galactose + IV2Fuc-Lc4Cer <=> UDP + Type IB glycolipid (R06168, EC 2.4.1.37). Catalysed by histo-blood group ABO system transferase: 110315370, Abo (110319406).
- Lc4Cer <=> (Gal)3 (Glc)1 (GlcNAc)1 (Cer)1. UDP-D-galactose + Lc4Cer <=> UDP + G00038 (R06169, EC 2.4.1.87). Catalysed by N-acetyllactosaminide 3-alpha-galactosyltransferase: 110318488.
- (Gal)3 (Glc)1 (GlcNAc)1 (Cer)1 <=> Type IB glycolipid. GDP-L-fucose + G00038 <=> GDP + Type IB glycolipid (R06170, EC 2.4.1.69). Catalysed by galactoside 2-L-fucosyltransferase 1/2: Fut1, Fut2, 110335813.
- Paragloboside <=> nLc5Cer. UDP-N-acetyl-D-glucosamine + Paragloboside <=> UDP + nLc5Cer (R05975, EC 2.4.1.149). Catalysed by N-acetyllactosaminide beta-1,3-N-acetylglucosaminyltransferase: B3gnt2 (110330666); beta-1,3-N-acetylglucosaminyltransferase 3: B3gnt3 (110337004); beta-1,3-N-acetylglucosaminyltransferase 4: B3gnt4 (110312862).
- nLc5Cer <=> nLc6Cer. UDP-D-galactose + nLc5Cer <=> UDP + nLc6Cer (R06033, EC 2.4.1.-). Catalysed by beta-1,4-galactosyltransferase 1: B4galt1; beta-1,4-galactosyltransferase 3: B4galt3; beta-1,4-galactosyltransferase 4: B4galt4.
- nLc6Cer <=> (Gal)3 (Glc)1 (GlcNAc)3 (Cer)1. UDP-N-acetyl-D-glucosamine + nLc6Cer <=> UDP + G00077 (R06189, EC 2.4.1.150). Catalysed by N-acetyllactosaminide beta-1,6-N-acetylglucosaminyltransferase: Gcnt2 (110333783).
- Paragloboside <=> IV3Gala-nLc4-Cer. UDP-D-galactose + Paragloboside <=> UDP + IV3Gala-nLc4-Cer (R05978, EC 2.4.1.87). Catalysed by N-acetyllactosaminide 3-alpha-galactosyltransferase: 110318488.
- IV3Gala-nLc4-Cer <=> Type II B antigen. GDP-L-fucose + IV3Gala-nLc4-Cer <=> GDP + Type II B antigen (R06027, EC 2.4.1.-). Catalysed by galactoside 2-L-fucosyltransferase 1/2: Fut1, Fut2, 110335813.
- Paragloboside <=> IV2Fuc-nLc4Cer. GDP-L-fucose + Paragloboside <=> GDP + IV2Fuc-nLc4Cer (R06024, EC 2.4.1.69). Catalysed by galactoside 2-L-fucosyltransferase 1/2: Fut1, Fut2, 110335813.
- IV2Fuc-nLc4Cer <=> Type II B antigen. UDP-D-galactose + IV2Fuc-nLc4Cer <=> UDP + Type II B antigen (R06029, EC 2.4.1.37). Catalysed by histo-blood group ABO system transferase: 110315370, Abo.
- IV2Fuc-nLc4Cer <=> III3,IV2Fuc-nLc4Cer. GDP-L-fucose + IV2Fuc-nLc4Cer <=> GDP + III3,IV2Fuc-nLc4Cer (R06095, EC 2.4.1.152, 2.4.1.-). Catalysed by 4-galactosyl-N-acetylglucosaminide 3-alpha-L-fucosyltransferase: Fut9 (110338862); galactoside alpha-1,3-fucosyltransferase 4: Fut4 (110328262).
- Paragloboside <=> III3Fuc-nLc4Cer. GDP-L-fucose + Paragloboside <=> GDP + III3Fuc-nLc4Cer (R06025, EC 2.4.1.152, 2.4.1.-). Catalysed by 4-galactosyl-N-acetylglucosaminide 3-alpha-L-fucosyltransferase: Fut9; galactoside alpha-1,3-fucosyltransferase 4: Fut4.
- Paragloboside <=> IV4Gala-nLc4-Cer. UDP-D-galactose + Paragloboside <=> UDP + IV4Gala-nLc4-Cer (R11375, EC 2.4.1.228). Catalysed by lactosylceramide 4-alpha-galactosyltransferase: A4galt.
- Paragloboside <=> PX2. UDP-N-acetyl-D-galactosamine + Paragloboside <=> UDP + PX2 (R11378, EC 2.4.1.79). Catalysed by galactosylgalactosylglucosylceramide beta-D-acetylgalactosaminyltransferase: B3galnt1.
- Dolichyl diphosphate <=> Dolichyl phosphate. Dolichyl diphosphate + H2O <=> Dolichyl phosphate + Orthophosphate (R01004, EC 3.6.1.43). Catalysed by dolichyldiphosphatase: Dolpp1 (110318309).
- Peptide <=> L-Proline. Peptide + H2O <=> L-Proline + Peptide (R00135, EC 3.4.11.5). Catalysed by cytosol aminopeptidase: Lap3.
- Pyridoxal <=> Pyridoxal phosphate. Pyridoxal phosphate + H2O <=> Pyridoxal + Orthophosphate (R00173, EC 3.1.3.74). Catalysed by pyridoxal phosphatase: Pdxp; pyridoxal phosphate phosphatase PHOSPHO2: Phospho2.
- P1,P3-Bis(5'-adenosyl) triphosphate <=> ADP. P1,P3-Bis(5'-adenosyl) triphosphate + H2O <=> ADP + AMP (R00187, EC 3.6.1.29). Catalysed by bis(5'-adenosyl)-triphosphatase: Fhit (110325606); ectonucleotide pyrophosphatase/phosphodiesterase family member 4: Enpp4 (110335895).
- 4-Hydroxy-2-oxoglutarate <=> Glyoxylate. 4-Hydroxy-2-oxoglutarate <=> Pyruvate + Glyoxylate (R00470, EC 4.1.3.16). Catalysed by 4-hydroxy-2-oxoglutarate aldolase: Hoga1.
- L-Asparagine <=> L-Aspartate. L-Asparagine + H2O <=> L-Aspartate + Ammonia (R00485, EC 3.5.1.1). Catalysed by L-asparaginase / beta-aspartyl-peptidase: Asrgl1 (110327659).
- L-Asparagine <=> L-Aspartate. ATP + L-Aspartate + L-Glutamine + H2O <=> AMP + Diphosphate + L-Asparagine + L-Glutamate (R00578, EC 6.3.5.4). Catalysed by asparagine synthase (glutamine-hydrolysing): Asns (110316185).
- ITP <=> IDP. ITP + H2O <=> IDP + Orthophosphate (R00719, EC 3.6.1.5). Catalysed by apyrase: Entpd8, Entpd1, Entpd3.
- IDP <=> IMP. IDP + H2O <=> IMP + Orthophosphate (R00961, EC 3.6.1.5, 3.6.1.6, 3.6.1.64). Catalysed by apyrase: Entpd8, Entpd1, Entpd3; ectonucleoside triphosphate diphosphohydrolase 5/6: Entpd6, Entpd5; soluble calcium-activated nucleotidase 1: Cant1; ectonucleoside triphosphate diphosphohydrolase 4: Entpd4; U8 snoRNA-decapping enzyme: Nudt16 (110328254), 110328480.
- ITP <=> IMP. ITP + H2O <=> IMP + Diphosphate (R00720, EC 3.6.1.66). Catalysed by XTP/dITP diphosphohydrolase: Itpa.

This pathway is Metabolic pathways - Mus pahari (shrew mouse).
KEGG pathway mpah01100
